Pathway: Chloroalkane and chloroalkene degradation - Halobacterium sp. BOL4-2
KEGG pathway habo00625
Organism: Halobacterium sp. BOL4-2 (Prokaryotes > Archaea > Methanobacteriota > Halobacterium)
The steps and any description are KEGG's general ones. This genome's genes are matched to them by orthology.
Only part of this genome's gene assignments is listed here.
Class: Metabolism > Xenobiotics biodegradation and metabolism

Reactions
- Chloroacetaldehyde => Chloroacetic acid. Chloroacetaldehyde + NAD+ + H2O <=> Chloroacetic acid + NADH + H+ (R05286, EC 1.2.1.3). Catalysed by aldehyde dehydrogenase (NAD+): JRZ79_02965, JRZ79_09895.
- trans-3-Chloroallyl aldehyde => trans-3-Chloroacrylic acid. trans-3-Chloroallyl aldehyde + H2O <=> trans-3-Chloroacrylic acid + 2 H+ (R05237, EC 1.2.1.3). Catalysed by aldehyde dehydrogenase (NAD+): JRZ79_02965, JRZ79_09895.
- cis-3-Chloroallyl aldehyde => cis-3-Chloroacrylic acid. cis-3-Chloroallyl aldehyde + H2O <=> cis-3-Chloroacrylic acid + 2 H+ (R05238, EC 1.2.1.3). Catalysed by aldehyde dehydrogenase (NAD+): JRZ79_02965, JRZ79_09895.
